A KEGG organism pathway
Organism: Salmonella enterica subsp. enterica serovar 4,[5],12:i:- 08-1736 (Prokaryotes > Bacteria > Enterobacteria > Salmonella) (part 2 of 2)
Derived from the reference map by orthology, which does not show that the pathway is active here.

## Further reactions
- L-Glutamate <=> 2-Oxoglutarate. L-Glutamate + NAD+ + H2O <=> 2-Oxoglutarate + Ammonia + NADH + H+ (R00243, EC 1.4.1.3). Catalysed by glutamate dehydrogenase (NAD(P)+): SE451236_14915.
- 2-Oxoglutarate <=> Succinyl-CoA. 2-Oxoglutarate + CoA + NAD+ <=> Succinyl-CoA + CO2 + NADH + H+ (R08549, EC 1.2.1.105). Catalysed by 2-oxoglutarate dehydrogenase E1 component: SE451236_09700; dihydrolipoyl dehydrogenase: SE451236_06790; 2-oxoglutarate dehydrogenase E2 component (dihydrolipoamide succinyltransferase): SE451236_09705.
- 4-Aminobutanoate <=> Succinate semialdehyde. 4-Aminobutanoate + 2-Oxoglutarate <=> Succinate semialdehyde + L-Glutamate (R01648, EC 2.6.1.19). Catalysed by 4-aminobutyrate aminotransferase / (S)-3-amino-2-methylpropionate transaminase / 5-aminovalerate transaminase: SE451236_20055.
- L-Glutamate <=> L-Glutamyl-tRNA(Glu). tRNA(Glu) + L-Glutamate + ATP <=> L-Glutamyl-tRNA(Glu) + Diphosphate + AMP (R05578, EC 6.1.1.17). Catalysed by glutamyl-tRNA synthetase: gltX (SE451236_18290).
- L-Glutamyl-tRNA(Glu) <=> (S)-4-Amino-5-oxopentanoate. L-Glutamyl-tRNA(Glu) + NADPH + H+ <=> (S)-4-Amino-5-oxopentanoate + tRNA(Glu) + NADP+ (R04109, EC 1.2.1.70). Catalysed by glutamyl-tRNA reductase: hemA (SE451236_14825).
- (S)-4-Amino-5-oxopentanoate <=> 5-Aminolevulinate. 5-Aminolevulinate <=> (S)-4-Amino-5-oxopentanoate (R02272, EC 5.4.3.8). Catalysed by glutamate-1-semialdehyde 2,1-aminomutase: SE451236_07030.
- 5-Aminolevulinate <=> Porphobilinogen. 2 5-Aminolevulinate <=> Porphobilinogen + 2 H2O (R00036, EC 4.2.1.24). Catalysed by porphobilinogen synthase: SE451236_07870.
- Porphobilinogen <=> Hydroxymethylbilane. 4 Porphobilinogen + H2O <=> Hydroxymethylbilane + 4 Ammonia (R00084, EC 2.5.1.61). Catalysed by hydroxymethylbilane synthase: hemC (SE451236_01210).
- Hydroxymethylbilane <=> Uroporphyrinogen III. Hydroxymethylbilane <=> Uroporphyrinogen III + H2O (R03165, EC 4.2.1.75). Catalysed by uroporphyrinogen-III synthase: hemD (SE451236_01215).
- Uroporphyrinogen III <=> Precorrin 2. 2 S-Adenosyl-L-methionine + Uroporphyrinogen III <=> 2 S-Adenosyl-L-homocysteine + Precorrin 2 (R03194, EC 2.1.1.107). Catalysed by uroporphyrin-III C-methyltransferase / precorrin-2 dehydrogenase / sirohydrochlorin ferrochelatase: cysG (SE451236_03520); uroporphyrin-III C-methyltransferase: SE451236_01220.
- Precorrin 2 <=> Sirohydrochlorin. Precorrin 2 + NAD+ <=> Sirohydrochlorin + NADH + H+ (R03947, EC 1.3.1.76). Catalysed by uroporphyrin-III C-methyltransferase / precorrin-2 dehydrogenase / sirohydrochlorin ferrochelatase: cysG.
- Isocitrate <=> Glyoxylate. Isocitrate <=> Succinate + Glyoxylate (R00479, EC 4.1.3.1). Catalysed by isocitrate/methylisocitrate lyase: SE451236_03950.
- 3-Phospho-D-glycerate <=> 3-Phosphonooxypyruvate. 3-Phospho-D-glycerate + NAD+ <=> 3-Phosphonooxypyruvate + NADH + H+ (R01513, EC 1.1.1.95). Catalysed by D-3-phosphoglycerate dehydrogenase / 2-oxoglutarate reductase: SE451236_21420.
- Glycerone phosphate <=> Methylglyoxal. Glycerone phosphate <=> Methylglyoxal + Orthophosphate (R01016, EC 4.2.3.3). Catalysed by methylglyoxal synthase: mgsA (SE451236_11235).
- D-Ribose 5-phosphate <=> 5-Phospho-alpha-D-ribose 1-diphosphate. ATP + D-Ribose 5-phosphate <=> AMP + 5-Phospho-alpha-D-ribose 1-diphosphate (R01049, EC 2.7.6.1). Catalysed by ribose-phosphate pyrophosphokinase: SE451236_14840.
- Glutaconyl-1-CoA <=> Crotonoyl-CoA. Glutaconyl-1-CoA <=> Crotonoyl-CoA + CO2 (R03028, EC 1.3.8.6, 7.2.4.5). Catalysed by carboxybiotin decarboxylase: SE451236_06280, SE451236_09870, SE451236_22870.
- L-Serine <=> O-Acetyl-L-serine. L-Serine + Acetyl-CoA <=> O-Acetyl-L-serine + CoA (R00586, EC 2.3.1.30). Catalysed by serine O-acetyltransferase: cysE (SE451236_02425).
- Hydrogen sulfide + O-Acetyl-L-serine <=> Acetate + L-Cysteine. O-Acetyl-L-serine + Hydrogen sulfide <=> L-Cysteine + Acetate (R00897, EC 2.5.1.47). Catalysed by cysteine synthase: SE451236_08315, SE451236_18370.
- L-Serine <=> 5,10-Methylenetetrahydromethanopterin. L-Serine + 5,6,7,8-Tetrahydromethanopterin <=> 5,10-Methylenetetrahydromethanopterin + Glycine + H2O (R09099, EC 2.1.2.1). Catalysed by glycine hydroxymethyltransferase: glyA.
- 2-Phospho-D-glycerate <=> 3-Phospho-D-glycerate (R01518, EC 5.4.2.11, 5.4.2.12). Catalysed by 2,3-bisphosphoglycerate-dependent phosphoglycerate mutase: gpmA (SE451236_09890); 2,3-bisphosphoglycerate-independent phosphoglycerate mutase: SE451236_02400; 2,3-bisphosphoglycerate-dependent phosphoglycerate mutase: SE451236_05945.
- alpha-D-Glucose 6-phosphate <=> beta-D-Fructose 6-phosphate (R02740, EC 5.3.1.9). Catalysed by glucose-6-phosphate isomerase: pgi.
- 4-Maleylacetoacetate <=> 4-Fumarylacetoacetate (R03181, EC 5.2.1.2). Catalysed by maleylacetoacetate isomerase: SE451236_17085.
- 2,5-Dihydroxybenzoate <=> Maleylpyruvate. 2,5-Dihydroxybenzoate + Oxygen <=> Maleylpyruvate (R02656, EC 1.13.11.4). Catalysed by gentisate 1,2-dioxygenase: SE451236_17095.
- 3-Fumarylpyruvate <=> Fumarate + Pyruvate. 3-Fumarylpyruvate + H2O <=> Fumarate + Pyruvate (R01085, EC 3.7.1.20). Catalysed by fumarylpyruvate hydrolase: SE451236_17090.
- 4-Hydroxybenzoate <=> Phenol. 4-Hydroxybenzoate <=> Phenol + CO2 (R01238, EC 4.1.1.61). Catalysed by flavin prenyltransferase: SE451236_17980, SE451236_20700; vanillate/4-hydroxybenzoate decarboxylase subunit D: SE451236_20710.
- Formate <=> CO2. Formate + NAD+ <=> H+ + CO2 + NADH (R00519, EC 1.17.1.9). Catalysed by formate dehydrogenase major subunit: SE451236_00715, SE451236_00720; formate dehydrogenase iron-sulfur subunit: SE451236_00725; formate dehydrogenase subunit gamma: SE451236_00730.
- 3-Hydroxybenzoate <=> 2,5-Dihydroxybenzoate. 3-Hydroxybenzoate + Oxygen + NADH + H+ <=> 2,5-Dihydroxybenzoate + NAD+ + H2O (R02589, EC 1.14.13.24). Catalysed by 3-hydroxybenzoate 6-monooxygenase: SE451236_17080.
- S-(Hydroxymethyl)glutathione <=> S-Formylglutathione. S-(Hydroxymethyl)glutathione + NAD+ <=> S-Formylglutathione + NADH + H+ (R06983, EC 1.1.1.284). Catalysed by S-(hydroxymethyl)glutathione dehydrogenase / alcohol dehydrogenase: SE451236_14045.
- D-Gluconic acid <=> 6-Phospho-D-gluconate. ATP + D-Gluconic acid <=> ADP + 6-Phospho-D-gluconate (R01737, EC 2.7.1.12). Catalysed by gluconokinase: gntK (SE451236_03205), idnK (SE451236_05445).
- D-Gluconic acid <=> 2-Keto-D-gluconic acid. D-Gluconic acid + NADP+ <=> 2-Keto-D-gluconic acid + NADPH + H+ (R01739, EC 1.1.1.215). Catalysed by glyoxylate/hydroxypyruvate/2-ketogluconate reductase: SE451236_02690.
- 2-Dehydro-3-deoxy-D-gluconate <=> (4S)-4,6-Dihydroxy-2,5-dioxohexanoate. 2-Dehydro-3-deoxy-D-gluconate + NAD+ <=> (4S)-4,6-Dihydroxy-2,5-dioxohexanoate + NADH + H+ (R01542, EC 1.1.1.127). Catalysed by 2-dehydro-3-deoxy-D-gluconate 5-dehydrogenase: SE451236_21185.
- L-Aspartate 4-semialdehyde <=> (2S,4S)-4-Hydroxy-2,3,4,5-tetrahydrodipicolinate. L-Aspartate 4-semialdehyde + Pyruvate <=> (2S,4S)-4-Hydroxy-2,3,4,5-tetrahydrodipicolinate + H2O (R10147, EC 4.3.3.7). Catalysed by 4-hydroxy-tetrahydrodipicolinate synthase: SE451236_18675.
- 2-Oxohept-3-enedioate <=> 2,4-Dihydroxyhept-2-enedioate. 2-Oxohept-3-enedioate + H2O <=> 2,4-Dihydroxyhept-2-enedioate (R04132, EC 4.2.1.-). Catalysed by 2-oxo-hept-3-ene-1,7-dioate hydratase: SE451236_11375.
- 3-Hydroxypimeloyl-CoA <=> 3-Oxopimeloyl-CoA. 3-Hydroxypimeloyl-CoA + NAD+ <=> 3-Oxopimeloyl-CoA + NADH + H+ (R05305, EC 1.1.1.35). Catalysed by 3-hydroxyacyl-CoA dehydrogenase / enoyl-CoA hydratase / 3-hydroxybutyryl-CoA epimerase: fadJ; 3-hydroxyacyl-CoA dehydrogenase / enoyl-CoA hydratase / 3-hydroxybutyryl-CoA epimerase / enoyl-CoA isomerase: fadB.
- 3-Oxopimeloyl-CoA <=> Glutaryl-CoA. 3-Oxopimeloyl-CoA + CoA <=> Glutaryl-CoA + Acetyl-CoA (R05586, EC 2.3.1.16). Catalysed by acetyl-CoA acyltransferase: fadA.
- 5-Hydroxyisourate <=> 5-Hydroxy-2-oxo-4-ureido-2,5-dihydro-1H-imidazole-5-carboxylate. 5-Hydroxyisourate + H2O <=> 5-Hydroxy-2-oxo-4-ureido-2,5-dihydro-1H-imidazole-5-carboxylate (R06601, EC 3.5.2.17). Catalysed by 5-hydroxyisourate hydrolase: SE451236_11335.
- (S)-Allantoin <=> Allantoate. (S)-Allantoin + H2O <=> Allantoate (R02425, EC 3.5.2.5). Catalysed by allantoinase: SE451236_08640.
- Ammonia <=> L-Glutamine. ATP + L-Glutamate + Ammonia <=> ADP + Orthophosphate + L-Glutamine (R00253, EC 6.3.1.2). Catalysed by glutamine synthetase: glnA (SE451236_00870).
- (S)-Ureidoglycolate <=> Oxalureate. (S)-Ureidoglycolate + NAD+ <=> Oxalureate + NADH + H+ (R02935, EC 1.1.1.350). Catalysed by ureidoglycolate dehydrogenase (NAD+): SE451236_08665.
- (S)-Ureidoglycolate <=> Oxalureate. (S)-Ureidoglycolate + NADP+ <=> Oxalureate + NADPH + H+ (R02936, EC 1.1.1.154). Catalysed by ureidoglycolate dehydrogenase (NAD+): SE451236_08665.
- Allantoate <=> (S)-Ureidoglycine. Allantoate + H2O <=> (S)-Ureidoglycine + Ammonia + CO2 (R02423, EC 3.5.3.9). Catalysed by allantoate deiminase: SE451236_08660.
- (S)-Ureidoglycine <=> (S)-Ureidoglycolate. (S)-Ureidoglycine + H2O <=> (S)-Ureidoglycolate + Ammonia (R05554, EC 3.5.3.26). Catalysed by (S)-ureidoglycine aminohydrolase: SE451236_08655.
- 3'-Phosphoadenylyl sulfate <=> Adenylyl sulfate. 3'-Phosphoadenylyl sulfate + H2O <=> Adenylyl sulfate + Orthophosphate (R00508, EC 3.1.3.7). Catalysed by 3'(2'), 5'-bisphosphate nucleotidase: SE451236_05050.
- O-Succinyl-L-homoserine + Hydrogen sulfide <=> L-Homocysteine + Succinate (R01288, EC 2.5.1.48). Catalysed by cystathionine gamma-synthase: SE451236_00385.
- Thiosulfate <=> Sulfite. Thiosulfate + Cyanide ion <=> Sulfite + Thiocyanate (R01931, EC 2.8.1.1). Catalysed by thiosulfate/3-mercaptopyruvate sulfurtransferase: SE451236_18885; thiosulfate sulfurtransferase: SE451236_03285; thiosulfate sulfurtransferase: SE451236_14365.
- Thiosulfate <=> Hydrogen sulfide. Thiosulfate + Menaquinol <=> Sulfite + Hydrogen sulfide + Menaquinone (R10149, EC 1.8.5.5). Catalysed by thiosulfate reductase / polysulfide reductase chain A: SE451236_16535.
- Thiosulfate <=> Tetrathionate. Tetrathionate + 2 e- <=> 2 Thiosulfate (R10150). Catalysed by tetrathionate reductase subunit A: SE451236_12780; tetrathionate reductase subunit B: SE451236_12790; tetrathionate reductase subunit C: SE451236_12785.
- Carbamoyl phosphate <=> Ammonia + CO2. ATP + Ammonia + HCO3- <=> ADP + Carbamoyl phosphate + H2O (R00150, EC 2.7.2.2). Catalysed by carbamate kinase: SE451236_05350, SE451236_08685.
- D-Glucose 1-phosphate <=> UDP-glucose. UTP + D-Glucose 1-phosphate <=> Diphosphate + UDP-glucose (R00289, EC 2.7.7.9). Catalysed by UTP--glucose-1-phosphate uridylyltransferase: SE451236_14700, SE451236_16700.
- UDP-glucose <=> UDP-glucuronate. UDP-glucose + H2O + 2 NAD+ <=> UDP-glucuronate + 2 NADH + 2 H+ (R00286, EC 1.1.1.22). Catalysed by UDPglucose 6-dehydrogenase: SE451236_16610.
- O-Phospho-L-serine <=> L-Serine. O-Phospho-L-serine + H2O <=> L-Serine + Orthophosphate (R00582, EC 3.1.3.3). Catalysed by phosphoserine phosphatase: SE451236_05910.
- (R)-Lactate <=> Pyruvate. (R)-Lactate + NAD+ <=> Pyruvate + NADH + H+ (R00704, EC 1.1.1.28). Catalysed by D-lactate dehydrogenase (quinone): SE451236_17040; D-lactate dehydrogenase: SE451236_14150.
- Ethanol <=> Acetaldehyde. Ethanol + NADP+ <=> Acetaldehyde + NADPH + H+ (R00746, EC 1.1.1.2). Catalysed by alcohol/geraniol dehydrogenase (NADP+): SE451236_05450.
- Ethanol <=> Acetaldehyde. Ethanol + NAD+ <=> Acetaldehyde + NADH + H+ (R00754, EC 1.1.1.1). Catalysed by alcohol dehydrogenase: SE451236_00675; S-(hydroxymethyl)glutathione dehydrogenase / alcohol dehydrogenase: SE451236_14045; alcohol dehydrogenase: SE451236_18530; acetaldehyde dehydrogenase / alcohol dehydrogenase: SE451236_14685; alcohol dehydrogenase, propanol-preferring: adhP (SE451236_13740).
- D-Fructose 1-phosphate <=> Glycerone phosphate. D-Fructose 1-phosphate <=> Glycerone phosphate + D-Glyceraldehyde (R02568, EC 4.1.2.13). Catalysed by fructose-bisphosphate aldolase, class II: SE451236_21455; fructose-bisphosphate aldolase, class I: SE451236_16905.
- D-Glucose 1-phosphate <=> alpha-D-Glucose. D-Glucose 1-phosphate + H2O <=> alpha-D-Glucose + Orthophosphate (R00947, EC 3.1.3.10). Catalysed by glucose-1-phosphatase: SE451236_11430; glucose-1-phosphatase: SE451236_00780.
- alpha-D-Glucose <=> beta-D-Glucose (R01602, EC 5.1.3.3). Catalysed by aldose 1-epimerase: SE451236_00810, galM (SE451236_09895).
- beta-D-Glucose <=> beta-D-Glucose 6-phosphate. ATP + beta-D-Glucose <=> ADP + beta-D-Glucose 6-phosphate (R01600, EC 2.7.1.2). Catalysed by glucokinase: glk (SE451236_18230).
- alpha-D-Glucose <=> alpha-D-Glucose 6-phosphate. ATP + alpha-D-Glucose <=> ADP + alpha-D-Glucose 6-phosphate (R01786, EC 2.7.1.2). Catalysed by glucokinase: glk.
- D-Glucose 1-phosphate <=> alpha-D-Glucose 6-phosphate (R00959, EC 5.4.2.2). Catalysed by phosphoglucomutase: SE451236_09515.
- Butanal <=> Butanoyl-CoA. Butanal + CoA + NAD+ <=> Butanoyl-CoA + NADH + H+ (R01172, EC 1.2.1.10). Catalysed by acetaldehyde dehydrogenase / alcohol dehydrogenase: SE451236_14685.
- myo-Inositol <=> 2,4,6/3,5-Pentahydroxycyclohexanone. myo-Inositol + NAD+ <=> 2,4,6/3,5-Pentahydroxycyclohexanone + NADH + H+ (R01183, EC 1.1.1.18). Catalysed by myo-inositol 2-dehydrogenase / D-chiro-inositol 1-dehydrogenase: SE451236_05160, SE451236_05195.
- 2,4,6/3,5-Pentahydroxycyclohexanone <=> 3D-3,5/4-Trihydroxycyclohexane-1,2-dione. 2,4,6/3,5-Pentahydroxycyclohexanone <=> 3D-3,5/4-Trihydroxycyclohexane-1,2-dione + H2O (R02782, EC 4.2.1.44). Catalysed by inosose dehydratase: SE451236_05155.
- 3D-3,5/4-Trihydroxycyclohexane-1,2-dione <=> 5-Deoxy-D-glucuronate. 3D-3,5/4-Trihydroxycyclohexane-1,2-dione + H2O <=> 5-Deoxy-D-glucuronate (R08603, EC 3.7.1.22). Catalysed by 3D-(3,5/4)-trihydroxycyclohexane-1,2-dione acylhydrolase (decyclizing): SE451236_05190.
- 5-Deoxy-D-glucuronate <=> 2-Deoxy-5-keto-D-gluconic acid (R08503, EC 5.3.1.30). Catalysed by 5-deoxy-glucuronate isomerase: SE451236_05140.
- 2-Deoxy-5-keto-D-gluconic acid <=> 2-Deoxy-5-keto-D-gluconic acid 6-phosphate. 2-Deoxy-5-keto-D-gluconic acid + ATP <=> 2-Deoxy-5-keto-D-gluconic acid 6-phosphate + ADP (R05661, EC 2.7.1.92). Catalysed by 5-dehydro-2-deoxygluconokinase: SE451236_05180.
- Benzoyl phosphate <=> Benzoate. Benzoyl phosphate + H2O <=> Benzoate + Orthophosphate (R01421, EC 3.6.1.7). Catalysed by acylphosphatase: SE451236_11270.
- D-Glucuronate <=> D-Fructuronate (R01482, EC 5.3.1.12). Catalysed by glucuronate isomerase: SE451236_21805.
- Pyridoxamine <=> Pyridoxal. Pyridoxamine + H2O + Oxygen <=> Pyridoxal + Ammonia + Hydrogen peroxide (R01710, EC 1.4.3.5). Catalysed by pyridoxamine 5'-phosphate oxidase: SE451236_13105.
- Pyridoxine <=> Pyridoxal. Pyridoxine + Oxygen <=> Pyridoxal + Hydrogen peroxide (R01711, EC 1.4.3.5). Catalysed by pyridoxamine 5'-phosphate oxidase: SE451236_13105.
- L-Homoserine <=> O-Phospho-L-homoserine. ATP + L-Homoserine <=> ADP + O-Phospho-L-homoserine (R01771, EC 2.7.1.39). Catalysed by homoserine kinase: SE451236_06025.
- O-Phospho-L-homoserine <=> L-Threonine. O-Phospho-L-homoserine + H2O <=> L-Threonine + Orthophosphate (R01466, EC 4.2.3.1). Catalysed by threonine synthase: SE451236_06030.
- L-Threonine <=> Glycine. L-Threonine <=> Glycine + Acetaldehyde (R00751, EC 4.1.2.48). Catalysed by threonine aldolase: SE451236_10515.
- L-Homoserine <=> L-Aspartate 4-semialdehyde. L-Homoserine + NAD+ <=> L-Aspartate 4-semialdehyde + NADH + H+ (R01773, EC 1.1.1.3). Catalysed by bifunctional aspartokinase / homoserine dehydrogenase 1: thrA; bifunctional aspartokinase / homoserine dehydrogenase 2: metL.
- L-Homoserine <=> L-Aspartate 4-semialdehyde. L-Homoserine + NADP+ <=> L-Aspartate 4-semialdehyde + NADPH + H+ (R01775, EC 1.1.1.3). Catalysed by bifunctional aspartokinase / homoserine dehydrogenase 1: thrA; bifunctional aspartokinase / homoserine dehydrogenase 2: metL.
- L-Homoserine <=> O-Succinyl-L-homoserine. Succinyl-CoA + L-Homoserine <=> CoA + O-Succinyl-L-homoserine (R01777, EC 2.3.1.46). Catalysed by homoserine O-succinyltransferase/O-acetyltransferase: SE451236_03940.
- Pectin <=> Pectate. Pectin + n H2O <=> n Methanol + Pectate (R02362, EC 3.1.1.11). Catalysed by pectinesterase: SE451236_09960.
- L-Rhamnose <=> L-Rhamnulose (R02437, EC 5.3.1.14). Catalysed by L-rhamnose isomerase: SE451236_00665.
- L-Rhamnulose <=> L-Rhamnulose 1-phosphate. ATP + L-Rhamnulose <=> ADP + L-Rhamnulose 1-phosphate (R03014, EC 2.7.1.5). Catalysed by rhamnulokinase: rhaB (SE451236_00660).
- L-Rhamnulose 1-phosphate <=> (S)-Lactaldehyde + Glycerone phosphate. L-Rhamnulose 1-phosphate <=> Glycerone phosphate + (S)-Lactaldehyde (R02263, EC 4.1.2.19). Catalysed by rhamnulose-1-phosphate aldolase: SE451236_00670.
- L-Rhamnonate <=> 2-Dehydro-3-deoxy-L-rhamnonate. L-Rhamnonate <=> 2-Dehydro-3-deoxy-L-rhamnonate + H2O (R03774, EC 4.2.1.90). Catalysed by L-rhamnonate dehydratase: SE451236_17650.
- 2-Dehydro-3-deoxy-L-rhamnonate <=> (S)-Lactaldehyde. 2-Dehydro-3-deoxy-L-rhamnonate <=> (S)-Lactaldehyde + Pyruvate (R02261, EC 4.1.2.53). Catalysed by 2-dehydro-3-deoxy-L-rhamnonate aldolase: SE451236_17640.
- D-Mannonate <=> D-Fructuronate. D-Mannonate + NAD+ <=> D-Fructuronate + NADH + H+ (R02454, EC 1.1.1.57). Catalysed by fructuronate reductase: SE451236_13420, SE451236_21800.
- Trimethylamine N-oxide <=> Trimethylamine. Trimethylamine + 2 Ferricytochrome c + H2O <=> Trimethylamine N-oxide + 2 Ferrocytochrome c + 2 H+ (R02560, EC 1.7.2.3). Catalysed by trimethylamine-N-oxide reductase (cytochrome c): SE451236_01785.
- 4-Hydroxyphenylacetate <=> 3,4-Dihydroxyphenylacetate. 4-Hydroxyphenylacetate + Oxygen + NADH + H+ <=> 3,4-Dihydroxyphenylacetate + NAD+ + H2O (R02698, EC 1.14.14.9). Catalysed by 4-hydroxyphenylacetate 3-monooxygenase: SE451236_11345; flavin reductase (NADH): hpaC (SE451236_11340).
- N-Succinyl-LL-2,6-diaminoheptanedioate <=> LL-2,6-Diaminoheptanedioate. N-Succinyl-LL-2,6-diaminoheptanedioate + H2O <=> Succinate + LL-2,6-Diaminoheptanedioate (R02734, EC 3.5.1.18). Catalysed by succinyl-diaminopimelate desuccinylase: SE451236_18645.
- LL-2,6-Diaminoheptanedioate <=> meso-2,6-Diaminoheptanedioate (R02735, EC 5.1.1.7). Catalysed by diaminopimelate epimerase: dapF (SE451236_01170).
- meso-2,6-Diaminoheptanedioate <=> L-Lysine. meso-2,6-Diaminoheptanedioate <=> L-Lysine + CO2 (R00451, EC 4.1.1.20). Catalysed by diaminopimelate decarboxylase: SE451236_21165.
- Oxamate + Carbamoyl phosphate <=> Oxalureate. Carbamoyl phosphate + Oxamate <=> Orthophosphate + Oxalureate (R02937, EC 2.1.3.5). Catalysed by oxamate carbamoyltransferase subunit AllF: SE451236_08670.
- L-Fucose <=> L-Fuculose (R03163, EC 5.3.1.25, 5.3.1.3). Catalysed by L-fucose/D-arabinose isomerase: fucI (SE451236_20975).
- L-Fuculose <=> L-Fuculose 1-phosphate. ATP + L-Fuculose <=> ADP + L-Fuculose 1-phosphate (R03241, EC 2.7.1.51). Catalysed by L-fuculokinase: SE451236_20980.
- L-Fuculose 1-phosphate <=> (S)-Lactaldehyde + Glycerone phosphate. L-Fuculose 1-phosphate <=> Glycerone phosphate + (S)-Lactaldehyde (R02262, EC 4.1.2.17). Catalysed by L-fuculose-phosphate aldolase: SE451236_20965.
- D-Fructose <=> D-Fructose 1-phosphate. Protein N(pi)-phospho-L-histidine + D-Fructose <=> Protein histidine + D-Fructose 1-phosphate (R03232, EC 2.7.1.202). Catalysed by fructose PTS system EIIBC or EIIC component: SE451236_01605, SE451236_17225.
- Geraniol <=> Geranial. Geraniol + NADP+ <=> Geranial + NADPH + H+ (R03581, EC 1.1.1.183). Catalysed by alcohol/geraniol dehydrogenase (NADP+): SE451236_05450.
- 7-Methyl-3-oxo-6-octenoyl-CoA <=> 5-Methylhex-4-enoyl-CoA + Acetyl-CoA. 7-Methyl-3-oxo-6-octenoyl-CoA + CoA <=> 5-Methylhex-4-enoyl-CoA + Acetyl-CoA (R08091, EC 2.3.1.16). Catalysed by acetyl-CoA acyltransferase: fadA.
- (2E)-5-Methylhexa-2,4-dienoyl-CoA <=> 3-Hydroxy-5-methylhex-4-enoyl-CoA. (2E)-5-Methylhexa-2,4-dienoyl-CoA + H2O <=> 3-Hydroxy-5-methylhex-4-enoyl-CoA (R08093, EC 4.2.1.17). Catalysed by 3-hydroxyacyl-CoA dehydrogenase / enoyl-CoA hydratase / 3-hydroxybutyryl-CoA epimerase: fadJ; 3-hydroxyacyl-CoA dehydrogenase / enoyl-CoA hydratase / 3-hydroxybutyryl-CoA epimerase / enoyl-CoA isomerase: fadB.
- 3-Hydroxy-5-methylhex-4-enoyl-CoA <=> 5-Methyl-3-oxo-4-hexenoyl-CoA. 3-Hydroxy-5-methylhex-4-enoyl-CoA + NAD+ <=> 5-Methyl-3-oxo-4-hexenoyl-CoA + NADH + H+ (R08094, EC 1.1.1.35). Catalysed by 3-hydroxyacyl-CoA dehydrogenase / enoyl-CoA hydratase / 3-hydroxybutyryl-CoA epimerase: fadJ; 3-hydroxyacyl-CoA dehydrogenase / enoyl-CoA hydratase / 3-hydroxybutyryl-CoA epimerase / enoyl-CoA isomerase: fadB.
- 5-Methyl-3-oxo-4-hexenoyl-CoA <=> 3-Methylcrotonyl-CoA. 5-Methyl-3-oxo-4-hexenoyl-CoA + CoA <=> 3-Methylcrotonyl-CoA + Acetyl-CoA (R08095, EC 2.3.1.16). Catalysed by acetyl-CoA acyltransferase: fadA.
- 2-Aminoethylphosphonate <=> Phosphonoacetaldehyde. 2-Aminoethylphosphonate + Pyruvate <=> Phosphonoacetaldehyde + L-Alanine (R04152, EC 2.6.1.37). Catalysed by 2-aminoethylphosphonate-pyruvate transaminase: SE451236_08180.
- O-Phospho-L-serine <=> 3-Phosphonooxypyruvate. O-Phospho-L-serine + 2-Oxoglutarate <=> 3-Phosphonooxypyruvate + L-Glutamate (R04173, EC 2.6.1.52). Catalysed by phosphoserine aminotransferase: SE451236_10720.
- 2,3,4,5-Tetrahydrodipicolinate <=> (2S,4S)-4-Hydroxy-2,3,4,5-tetrahydrodipicolinate. 2,3,4,5-Tetrahydrodipicolinate + NAD+ + H2O <=> (2S,4S)-4-Hydroxy-2,3,4,5-tetrahydrodipicolinate + NADH + H+ (R04198, EC 1.17.1.8). Catalysed by 4-hydroxy-tetrahydrodipicolinate reductase: SE451236_06330.
- 2,3,4,5-Tetrahydrodipicolinate <=> (2S,4S)-4-Hydroxy-2,3,4,5-tetrahydrodipicolinate. 2,3,4,5-Tetrahydrodipicolinate + NADP+ + H2O <=> (2S,4S)-4-Hydroxy-2,3,4,5-tetrahydrodipicolinate + NADPH + H+ (R04199, EC 1.17.1.8). Catalysed by 4-hydroxy-tetrahydrodipicolinate reductase: SE451236_06330.
- Protoanemonin <=> cis-Acetylacrylate. Protoanemonin + H2O <=> cis-Acetylacrylate (R05510, EC 3.1.1.45). Catalysed by carboxymethylenebutenolidase: SE451236_01060.
- 2,3,4,5-Tetrahydrodipicolinate <=> N-Succinyl-2-L-amino-6-oxoheptanedioate. Succinyl-CoA + 2,3,4,5-Tetrahydrodipicolinate + H2O <=> CoA + N-Succinyl-2-L-amino-6-oxoheptanedioate (R04365, EC 2.3.1.117). Catalysed by 2,3,4,5-tetrahydropyridine-2,6-dicarboxylate N-succinyltransferase: dapD (SE451236_07085).
- N-Succinyl-LL-2,6-diaminoheptanedioate <=> N-Succinyl-2-L-amino-6-oxoheptanedioate. N-Succinyl-LL-2,6-diaminoheptanedioate + 2-Oxoglutarate <=> N-Succinyl-2-L-amino-6-oxoheptanedioate + L-Glutamate (R04475, EC 2.6.1.17). Catalysed by acetylornithine/N-succinyldiaminopimelate aminotransferase: argD (SE451236_03565).
- cis-4-Carboxymethylenebut-2-en-4-olide <=> 2-Maleylacetate. cis-4-Carboxymethylenebut-2-en-4-olide + H2O <=> 2-Maleylacetate (R03893, EC 3.1.1.45). Catalysed by carboxymethylenebutenolidase: SE451236_01060.
- Chloroacetic acid <=> Glycolate. Chloroacetic acid + H2O <=> Glycolate + Hydrochloric acid (R05287, EC 3.8.1.3). Catalysed by haloacetate dehalogenase: SE451236_07680.
- trans-3-Chloro-2-propene-1-ol <=> trans-3-Chloroallyl aldehyde. trans-3-Chloro-2-propene-1-ol + NAD+ <=> trans-3-Chloroallyl aldehyde + NADH + H+ (R05233, EC 1.1.1.1). Catalysed by alcohol dehydrogenase: SE451236_00675; S-(hydroxymethyl)glutathione dehydrogenase / alcohol dehydrogenase: SE451236_14045; acetaldehyde dehydrogenase / alcohol dehydrogenase: SE451236_14685; alcohol dehydrogenase, propanol-preferring: adhP.
- cis-3-Chloro-2-propene-1-ol <=> cis-3-Chloroallyl aldehyde. cis-3-Chloro-2-propene-1-ol + NAD+ <=> cis-3-Chloroallyl aldehyde + NADH + H+ (R05234, EC 1.1.1.1). Catalysed by alcohol dehydrogenase: SE451236_00675; S-(hydroxymethyl)glutathione dehydrogenase / alcohol dehydrogenase: SE451236_14045; acetaldehyde dehydrogenase / alcohol dehydrogenase: SE451236_14685; alcohol dehydrogenase, propanol-preferring: adhP.
- Phenylacetaldehyde <=> Phenylacetic acid. Phenylacetaldehyde + NAD+ + H2O <=> Phenylacetic acid + NADH + H+ (R02536, EC 1.2.1.39). Catalysed by phenylacetaldehyde dehydrogenase: SE451236_21760.
- Benzoylacetyl-CoA <=> Benzoyl-CoA. Benzoylacetyl-CoA + CoA <=> Benzoyl-CoA + Acetyl-CoA (R05506, EC 2.3.1.16). Catalysed by acetyl-CoA acyltransferase: fadA.
- cis-2-Chloro-4-carboxymethylenebut-2-en-1,4-olide <=> 2-Chloromaleylacetate. cis-2-Chloro-4-carboxymethylenebut-2-en-1,4-olide + H2O <=> 2-Chloromaleylacetate (R05511, EC 3.1.1.45). Catalysed by carboxymethylenebutenolidase: SE451236_01060.
- trans-4-Carboxymethylenebut-2-en-4-olide <=> 2-Maleylacetate. trans-4-Carboxymethylenebut-2-en-4-olide + H2O <=> 2-Maleylacetate (R06838, EC 3.1.1.45). Catalysed by carboxymethylenebutenolidase: SE451236_01060.
- D-Mannonate <=> 2-Dehydro-3-deoxy-D-gluconate. D-Mannonate <=> 2-Dehydro-3-deoxy-D-gluconate + H2O (R05606, EC 4.2.1.8). Catalysed by mannonate dehydratase: SE451236_21795; mannonate dehydratase: SE451236_13400.
- 2,5-Dichloro-carboxymethylenebut-2-en-4-olide <=> 2,5-Dichloro-4-oxohex-2-enedioate. 2,5-Dichloro-carboxymethylenebut-2-en-4-olide + H2O <=> 2,5-Dichloro-4-oxohex-2-enedioate (R06835, EC 3.1.1.45). Catalysed by carboxymethylenebutenolidase: SE451236_01060.
- 1-Hydroxymethylnaphthalene <=> 1-Naphthaldehyde. 1-Hydroxymethylnaphthalene + NAD+ <=> 1-Naphthaldehyde + NADH + H+ (R06917, EC 1.1.1.1). Catalysed by alcohol dehydrogenase: SE451236_00675; S-(hydroxymethyl)glutathione dehydrogenase / alcohol dehydrogenase: SE451236_14045; acetaldehyde dehydrogenase / alcohol dehydrogenase: SE451236_14685; alcohol dehydrogenase, propanol-preferring: adhP.
- (2-Naphthyl)methanol <=> 2-Naphthaldehyde. (2-Naphthyl)methanol + NAD+ <=> 2-Naphthaldehyde + NADH + H+ (R06927, EC 1.1.1.1). Catalysed by alcohol dehydrogenase: SE451236_00675; S-(hydroxymethyl)glutathione dehydrogenase / alcohol dehydrogenase: SE451236_14045; acetaldehyde dehydrogenase / alcohol dehydrogenase: SE451236_14685; alcohol dehydrogenase, propanol-preferring: adhP.
- 3-Hydroxy-5-oxohexanoate <=> 3-Hydroxy-5-oxohexanoyl-CoA. 3-Hydroxy-5-oxohexanoate + Acetyl-CoA <=> 3-Hydroxy-5-oxohexanoyl-CoA + Acetate (R07832, EC 2.8.3.8). Catalysed by acetate CoA-transferase: SE451236_12655.
- Trinitrotoluene <=> 4-Hydroxylamino-2,6-dinitrotoluene. Trinitrotoluene + 2 NADPH + 2 H+ <=> 4-Hydroxylamino-2,6-dinitrotoluene + 2 NADP+ + H2O (R08014, EC 1.-.-.-). Catalysed by nitroreductase / dihydropteridine reductase: SE451236_08910; N-ethylmaleimide reductase: SE451236_13050.
- 2,4-Diamino-6-nitrotoluene <=> 2,4-Diamino-6-hydroxylaminotoluene (R08034, EC 1.12.99.6). Catalysed by hydrogenase large subunit: SE451236_13570, SE451236_14875, SE451236_21855; hydrogenase small subunit: SE451236_13575, SE451236_14870, SE451236_21870.
- Trinitrotoluene <=> 4-Hydroxylamino-2,6-dinitrotoluene. Trinitrotoluene + 2 NADH + 2 H+ <=> 4-Hydroxylamino-2,6-dinitrotoluene + 2 NAD+ + H2O (R08017, EC 1.-.-.-). Catalysed by nitroreductase / dihydropteridine reductase: SE451236_08910; N-ethylmaleimide reductase: SE451236_13050.
- Trinitrotoluene <=> 2-Hydroxylamino-4,6-dinitrotoluene. Trinitrotoluene + 2 NADH + 2 H+ <=> 2-Hydroxylamino-4,6-dinitrotoluene + 2 NAD+ + H2O (R08042, EC 1.-.-.-). Catalysed by nitroreductase / dihydropteridine reductase: SE451236_08910; N-ethylmaleimide reductase: SE451236_13050.
- Nerol <=> cis-Citral. Nerol + NADP+ <=> cis-Citral + NADPH + H+ (R08083, EC 1.1.1.183). Catalysed by alcohol/geraniol dehydrogenase (NADP+): SE451236_05450.
- 5-Fluoromuconolactone <=> 2-Maleylacetate. 5-Fluoromuconolactone + H2O <=> 2-Maleylacetate + Hydrofluoric acid (R08120, EC 3.1.1.45). Catalysed by carboxymethylenebutenolidase: SE451236_01060.
- 4-Fluoromuconolactone <=> 2-Maleylacetate. 4-Fluoromuconolactone + H2O <=> 2-Maleylacetate + Hydrofluoric acid (R08121, EC 3.1.1.45). Catalysed by carboxymethylenebutenolidase: SE451236_01060.
- 2,3,5-Trichlorodienelactone <=> 2,3,5-Trichloromaleylacetate. 2,3,5-Trichlorodienelactone + H2O <=> 2,3,5-Trichloromaleylacetate (R09136, EC 3.1.1.45). Catalysed by carboxymethylenebutenolidase: SE451236_01060.
- 3-Chloro-2-methyldienelactone <=> 3-Chloro-2-methylmaleylacetate. 3-Chloro-2-methyldienelactone + H2O <=> 3-Chloro-2-methylmaleylacetate (R09220, EC 3.1.1.45). Catalysed by carboxymethylenebutenolidase: SE451236_01060.
- 2-Chloro-5-methyl-cis-dienelactone <=> 2-Chloro-5-methylmaleylacetate. 2-Chloro-5-methyl-cis-dienelactone + H2O <=> 2-Chloro-5-methylmaleylacetate (R09222, EC 3.1.1.45). Catalysed by carboxymethylenebutenolidase: SE451236_01060.
- 1D-chiro-Inositol <=> 1-Keto-D-chiro-inositol. 1D-chiro-Inositol + NAD+ <=> 1-Keto-D-chiro-inositol + NADH + H+ (R09951, EC 1.1.1.369). Catalysed by myo-inositol 2-dehydrogenase / D-chiro-inositol 1-dehydrogenase: SE451236_05160, SE451236_05195.
- 1-Keto-D-chiro-inositol <=> 2,4,6/3,5-Pentahydroxycyclohexanone (R09952, EC 5.3.99.11). Catalysed by 2-keto-myo-inositol isomerase: SE451236_05170, SE451236_05205.
- 2-Amino-2-deoxy-D-gluconate <=> D-Glucosaminate-6-phosphate. 2-Amino-2-deoxy-D-gluconate + Protein N(pi)-phospho-L-histidine <=> D-Glucosaminate-6-phosphate + Protein histidine (R10407, EC 2.7.1.203). Catalysed by D-glucosaminate PTS system EIIA component: SE451236_02055; D-glucosaminate PTS system EIIB component: SE451236_02060; D-glucosaminate PTS system EIIC component: SE451236_02065; D-glucosaminate PTS system EIID component: SE451236_02070.
- D-Glucosaminate-6-phosphate <=> 2-Dehydro-3-deoxy-6-phospho-D-gluconate. D-Glucosaminate-6-phosphate <=> 2-Dehydro-3-deoxy-6-phospho-D-gluconate + Ammonia (R10408, EC 4.3.1.29). Catalysed by D-glucosaminate-6-phosphate ammonia-lyase: SE451236_02075.
- 3,24-Dioxocholest-4-en-26-oyl-CoA <=> 3-Oxochol-4-en-24-oyl-CoA. 3,24-Dioxocholest-4-en-26-oyl-CoA + CoA <=> 3-Oxochol-4-en-24-oyl-CoA + Propanoyl-CoA (R13467, EC 2.3.1.16). Catalysed by acetyl-CoA acyltransferase: fadA.
- 3,22-Dioxochol-4-en-24-oyl-CoA <=> 3-Oxopregnene-20-carboxyl-CoA. 3,22-Dioxochol-4-en-24-oyl-CoA + CoA <=> 3-Oxopregnene-20-carboxyl-CoA + Acetyl-CoA (R13471, EC 2.3.1.16). Catalysed by acetyl-CoA acyltransferase: fadA.
- 3-[(3aS,4S,5R,7aS)-5-Hydroxy-7a-methyl-1-oxooctahydro-1H-inden-4-yl]-3-oxopropanoyl-CoA <=> (3aS,4S,5R,7aS)-5-Hydroxy-7a-methyl-1-oxooctahydro-1H-indene-4-carboxyl-CoA + Acetyl-CoA. 3-[(3aS,4S,5R,7aS)-5-Hydroxy-7a-methyl-1-oxooctahydro-1H-inden-4-yl]-3-oxopropanoyl-CoA + CoA <=> (3aS,4S,5R,7aS)-5-Hydroxy-7a-methyl-1-oxooctahydro-1H-indene-4-carboxyl-CoA + Acetyl-CoA (R13479, EC 2.3.1.16). Catalysed by acetyl-CoA acyltransferase: fadA.
- 9-Carboxy-6-methyl-3,7-dioxononanoyl-CoA <=> 7-Carboxy-4-methyl-5-oxoheptanoyl-CoA. 9-Carboxy-6-methyl-3,7-dioxononanoyl-CoA + CoA <=> 7-Carboxy-4-methyl-5-oxoheptanoyl-CoA + Acetyl-CoA (R13483, EC 2.3.1.16). Catalysed by acetyl-CoA acyltransferase: fadA.

## Other genes on the map
- SE451236_21190: 5-keto-4-deoxyuronate isomerase [K01815; EC 5.3.1.17]
- fucU (SE451236_20985): L-fucose mutarotase [K02431; EC 5.1.3.29]
- SE451236_01780: trimethylamine N-oxide reductase cytochrome [K03532]
- torD (SE451236_01790): chaperone protein TorD [K03533]
- SE451236_18915: 2Fe-2S ferredoxin [K04755]

This pathway is Microbial metabolism in diverse environments - Salmonella enterica subsp. enterica serovar 4,[5],12:i:- 08-1736.
KEGG pathway seen01120

## Modules complete in this genome
- Pentose phosphate pathway (Pentose phosphate cycle) (M00004)
- Pentose phosphate pathway, oxidative phase, glucose-6P => ribulose-5P (M00006)
- Pentose phosphate pathway, non-oxidative phase, fructose-6P => ribose-5P (M00007)
- Entner-Doudoroff pathway, glucose-6P => glyceraldehyde-3P + pyruvate (M00008)
- Assimilatory sulfate reduction, sulfate => H2S (M00176)
- Homoprotocatechuate degradation, homoprotocatechuate => 2-oxohept-3-enedioate (M00533)
- Ascorbate degradation, ascorbate => D-xylulose-5P (M00550)
- Dissimilatory nitrate reduction, nitrate => ammonia (M00530)
- Phosphate acetyltransferase-acetate kinase pathway, acetyl-CoA => acetate (M00579)
- CAM (Crassulacean acid metabolism), dark (M00168)
- Lysine degradation, bacteria, L-lysine => succinate (M00956)
- Methylcitrate cycle (M00982)
